Cardiolipin Biosynthesis CL(14:0/a-15:0/i-21:0/i-21:0) (PW204395)

Organism: Homo sapiens
Category: Metabolic

Summary:
Cardiolipin (CL) is an important component of the inner mitochondrial membrane where it constitutes about 20% of the total lipid composition. It is essential for the optimal function of numerous enzymes that are involved in mitochondrial energy metabolism (Wikipedia). Cardiolipin biosynthesis occurs mainly in the mitochondria, but there also exists an alternative synthesis route for CDP-diacylglycerol that takes place in the endoplasmic reticulum. This second route may supplement this pathway. All membrane-localized enzymes are coloured dark green in the image. First, dihydroxyacetone phosphate (or glycerone phosphate) from glycolysis is used by the cytosolic enzyme glycerol-3-phosphate dehydrogenase [NAD(+)] to synthesize sn-glycerol 3-phosphate. Second, the mitochondrial outer membrane enzyme glycerol-3-phosphate acyltransferase esterifies an acyl-group to the sn-1 position of sn-glycerol 3-phosphate to form 1-acyl-sn-glycerol 3-phosphate (lysophosphatidic acid or LPA). Third, the enzyme 1-acyl-sn-glycerol-3-phosphate acyltransferase converts LPA into phosphatidic acid (PA or 1,2-diacyl-sn-glycerol 3-phosphate) by esterifying an acyl-group to the sn-2 position of the glycerol backbone. PA is then transferred to the inner mitochondrial membrane to continue cardiolipin synthesis. Fourth, magnesium-dependent phosphatidate cytidylyltransferase catalyzes the conversion of PA into CDP-diacylglycerol. Fifth, CDP-diacylglycerol--glycerol-3-phosphate 3-phosphatidyltransferase synthesizes phosphatidylglycerophosphate (PGP). Sixth, phosphatidylglycerophosphatase and protein-tyrosine phosphatase dephosphorylates PGP to form phosphatidylglycerol (PG). Last, cardiolipin synthase catalyzes the synthesis of cardiolipin by transferring a phosphatidyl group from a second CDP-diacylglycerol to PG. It requires a divalent metal cation cofactor.

Reactions among these elements:
1. Dihydroxyacetone phosphate + NADH => Glycerol 3-phosphate + NAD; catalyst: Glycerol-3-phosphate dehydrogenase [NAD(+)], cytoplasmic (GPD1)
2. Tetradecanoyl-CoA  + Glycerol 3-phosphate => Coenzyme A + LysoPA(14:0/0:0); catalyst: Glycerol-3-phosphate acyltransferase (GPAM), glycerol-3-phosphate acyltransferase

Proteins:
Glycerol-3-phosphate dehydrogenase [NAD(+)], cytoplasmic (GPD1, P21695); 1-Acyl-sn-glycerol-3-phosphate acyltransferase epsilon (AGPAT5, Q9NUQ2); Phosphatidate cytidylyltransferase 2 (CDS2, O95674); CDP-diacylglycerol--glycerol-3-phosphate 3-phosphatidyltransferase, mitochondrial (PGS1, Q32NB8); Phosphatidylglycerophosphatase and protein-tyrosine phosphatase 1 (PTPMT1, Q8WUK0); Cardiolipin synthase (CRLS1, Q9UJA2); Glycerol-3-phosphate acyltransferase

Genes in the diagram:
GPAM

Metabolites:
Anteisopentadecanoyl-CoA; CDP-DG(i-21:0/i-21:0); Coenzyme A; Cytidine monophosphate; Cytidine triphosphate; Dihydroxyacetone phosphate; Glycerol 3-phosphate; Hydrogen Ion; LysoPA(14:0/0:0); NAD; NADH; PG(16:0/16:0); Phosphate; Pyrophosphate; Tetradecanoyl-CoA ; Water

References:
PMID 16678169, PMID 21173190, PMID 22409430, PMID 18238778